Alanine, aspartate and glutamate metabolism in an organism or community that the file does not name
Subsystem of 1496.2544.PATRIC.KEGGprot.bhi (csbl/cdifficile_diet_interactions), a genome-scale metabolic model of an organism or community that the file does not name. It holds 21 reactions and 38 genes.
The model file names no subsystems; reactions are grouped by the subsystem or pathway that their identifiers have in BiGG, VMH, KEGG or MetaCyc, so a group may be only a fragment of its pathway.
The model names genes by KEGG entries, such as cdc:CD196_0444. These are probably homologs, not this organism's own genes.

reaction | equation | compartment | EC | gene rule | PMID
2-Oxosuccinamate amidohydrolase | 2-Oxosuccinamate + H2O <=> NH3 + Oxaloacetate | cytosol | 3.5.1.-, 3.5.1.3 | cdc:CD196_0444 or cdc:CD196_2579 | -
2-Oxoglutaramate amidohydrolase | 2-Oxoglutaramate + H2O <=> NH3 + 2-Oxoglutarate | cytosol | 3.5.1.-, 3.5.1.111, 3.5.1.3 | cdc:CD196_0444 or cdc:CD196_2579 | -
Gaba Transaminase | GABA + 2-Oxoglutarate <=> 4-Oxobutanoate + L-Glutamate | cytosol | 2.6.1.19 | cdf:CD630_21580 | -
GOGAT | NADP + 2 L-Glutamate <=> NADPH + 2-Oxoglutarate + L-Glutamine + H+ | cytosol | 1.4.1.13 | fva:FV113G1_09890 or phx:KGNDJEFE_01414 or cdc:CD196_1409 or rev:HUE57_11660 | -
Glutamate Dehydrogenase 2 | H2O + NADP + L-Glutamate <=> NADPH + NH3 + 2-Oxoglutarate + H+ | cytosol | 1.4.1.3, 1.4.1.4 | fva:FV113G1_09890 or mbj:KQ51_01037 or phx:KGNDJEFE_01414 or cdc:CD196_1409 or rev:HUE57_11660 | -
L-Glutamate:NAD+ oxidoreductase (deaminating) | H2O + NAD + L-Glutamate <=> NADH + NH3 + 2-Oxoglutarate + H+ | cytosol | 1.4.1.2, 1.4.1.3, 1.4.1.4 | cdf:CD630_01790 | -
GLUN | H2O + L-Glutamine => NH3 + L-Glutamate | cytosol | 3.5.1.2, 3.5.1.38, 6.3.5.4 | cdf:CD630_35890 or haxi:HAALTHF_04080n or cdc:CD196_3382 or cdc:CD196_3383 or cdf:CD630_35880 or ctc:CTC_01706 or hht:F506_08165 or cdf:CD630_05580 | -
Glucosamine--Fructose-6-Phosphate Aminotransferase (Isomerizing) | L-Glutamine + D-fructose-6-phosphate <=> L-Glutamate + D-Glucosamine phosphate | cytosol | 2.6.1.16 | cdc:CD196_0132 or tsi:TSIB_0417 or lsp:Bsph_1258 | -
Glutamate-Ammonia Ligase | ATP + NH3 + L-Glutamate => ADP + Phosphate + L-Glutamine + H+ | cytosol | 6.3.1.2 | cdf:CD630_13430 | -
AS | H2O + ATP + L-Aspartate + L-Glutamine => PPi + AMP + L-Glutamate + 2 H+ + L-Asparagine | cytosol | 6.3.5.4 | cdc:CD196_0376 or cdc:CD196_1555 | -
(S)-1-pyrroline-5-carboxylate:NAD+ oxidoreductase | 2 H2O + NADP + 1-Pyrroline-5-carboxylate <=> NADPH + L-Glutamate + H+ | cytosol | 1.5.1.12 | - | -
ASNN | L-Asparagine + H2O => L-Aspartate + NH3 | cytosol | 3.5.1.1, 3.5.1.38 | lec:LGMK_02530 or oan:Oant_0630 or hht:F506_08165 or cdc:CD196_2361 | -
L-ASPARTATE-OXIDASE-RXN | H2O + O2 + L-Aspartate => Oxaloacetate + NH3 + H2O2 | cytosol | 1.4.3.16, 1.4.3.2 | cdf:CD630_23710 | -
L-Aspartate ammonia-lyase | L-Aspartate <=> NH3 + Fumarate | cytosol | 3.5.1.38, 4.3.1.1 | caby:Cabys_2095 or slr:L21SP2_1966 | -
2-(Nomega-L-arginino)succinate arginine-lyase (fumarate-forming) | L-Argininosuccinate <=> L-Arginine + Fumarate | cytosol | 4.3.2.1 | cdf:CD630_25000 | -
ARGSS | ATP + L-Aspartate + Citrulline => PPi + AMP + 2 H+ + L-Argininosuccinate | cytosol | 6.3.4.5 | cdf:CD630_17850 | -
Aspartate Racemase | L-Aspartate <=> D-Aspartate | cytosol | 5.1.1.13 | cdc:CD196_2111 or cdc:CD196_1898 | -
L-Aspartate:ammonia ligase (AMP-forming) | ATP + NH3 + L-Aspartate => PPi + AMP + 2 H+ + L-Asparagine | cytosol | 6.3.1.1, 6.3.5.4 | cdf:CD630_26950 | -
L-Aspartate 4-Carboxy-Lyase (L-Alanine-Forming) | L-Aspartate + H+ => CO2 + L-Alanine | cytosol | 4.1.1.12 | cdc:CD196_2360 | -
Alanine--Glyoxylate Aminotransferase | L-Alanine + Glyoxalate <=> Pyruvate + Glycine | cytosol | 2.6.1.44 | pcl:Pcal_1612 or cex:CSE_12940 | -
L-Alanine:NAD+ oxidoreductase (deaminating) | H2O + NAD + L-Alanine <=> NADH + NH3 + Pyruvate + H+ | cytosol | 1.4.1.1 | meq:MSWHS_0874 | -